Purine catabolism in Enterococcus faecalis UAA903
Subsystem of AGORA2 Enterococcus faecalis UAA903, a genome-scale metabolic model of Enterococcus faecalis UAA903, version 2.01. It holds 12 reactions and 12 genes.

reaction | equation | compartment | EC | gene rule | PMID
5aizc decarboxylase | 5-amino-1-(5-phospho-D-ribosyl)imidazole-4-carboxylate + H+ -> 5-amino-1-(5-phospho-D-ribosyl)imidazole + CO2 | cytosol | 4.1.1.21 | ((SCK_RS11755 or SCK_RS13265) and SCK_RS11760) or (SCK_RS13265 or SCK_RS11755) or SCK_RS11760 | -
Adenosine Deaminase | Adenosine + H2O + H+ -> Inosine + Ammonium | cytosol | 3.5.4.4 | SCK_RS04185 | -
Purine-Nucleoside Phosphorylase (Inosine) | Inosine + phosphate <-> Hypoxanthine + alpha-D-Ribose 1-phosphate | cytosol | 2.4.2.1, 2.4.2.15 | SCK_RS04250 or SCK_RS04245 | -
Purine-Nucleoside Phosphorylase (Deoxyinosine) | Deoxyinosine + phosphate <-> 2-Deoxy-D-ribose 1-phosphate + Hypoxanthine | cytosol | 2.4.2.1, 2.4.2.4 | SCK_RS04245 or SCK_RS04250 | -
Purine-Nucleoside Phosphorylase (Deoxyadenosine) | 2-deoxyadenosine + phosphate <-> 2-Deoxy-D-ribose 1-phosphate + Adenine | cytosol | 2.4.2.1 | SCK_RS04245 or SCK_RS04250 | -
Purine-Nucleoside Phosphorylase (Deoxyguanosine) | Deoxyguanosine + phosphate <-> 2-Deoxy-D-ribose 1-phosphate + Guanine | cytosol | 2.4.2.1, 2.4.2.4 | SCK_RS04250 or SCK_RS04245 | -
Purine-Nucleoside Phosphorylase (Guanosine) | Guanosine + phosphate <-> Guanine + alpha-D-Ribose 1-phosphate | cytosol | 2.4.2.1, 2.4.2.15 | SCK_RS04250 or SCK_RS04245 | -
adenosine hydrolase | Adenosine + H2O -> Adenine + D-ribose | cytosol | 3.2.2.8 | SCK_RS12195 | -
allantoinase | Allantoin + H2O -> allantoate + H+ | cytosol | 3.5.2.5 | SCK_RS15735 | -
5-Nucleotidase (IMP) | H2O + IMP -> Inosine + phosphate | cytosol | 3.1.3.5, 3.1.3.99 | SCK_RS03840 | -
xanthine phosphoribosyltransferase | 5-Phospho-alpha-D-ribose 1-diphosphate + Xanthine -> Diphosphate + Xanthosine 5-phosphate | cytosol | 2.4.2.22, 2.4.2.8 | SCK_RS04605 or SCK_RS13280 | -
Xanthine:NAD+ Oxidoreductase | H2O + NAD+ + Xanthine -> H+ + NADH + Urate | cytosol | 1.17.1.4 | SCK_RS14025 and unknown gene and SCK_RS14025 | -